Pathway: Metabolic pathways - Actinomyces timonensis
KEGG pathway atin01100
Organism: Actinomyces timonensis (Prokaryotes > Bacteria > Actinomycetota > Actinomyces)
Genes are placed on KEGG's reference pathway by orthology. The organism may not use every step.
Only part of this genome's gene assignments is listed here.
Class: Pathway map

[Pentose phosphate pathway, oxidative phase, glucose-6P => ribulose-5P (module M00006, partly present)]
1. beta-D-Glucose 6-phosphate <=> D-Glucono-1,5-lactone 6-phosphate. Reaction R02736 or R10907.
2. D-Glucono-1,5-lactone 6-phosphate <=> 6-Phospho-D-gluconate. Reaction R02035.
3. 6-Phospho-D-gluconate <=> D-Ribulose 5-phosphate. 6-Phospho-D-gluconate + NADP+ <=> D-Ribulose 5-phosphate + CO2 + NADPH + H+ (R01528, EC 1.1.1.44). Catalysed by 6-phosphogluconate dehydrogenase: gndA (ABXS69_06065). Alternatively: 6-Phospho-D-gluconate + NAD+ <=> D-Ribulose 5-phosphate + CO2 + NADH + H+ (R10221, EC 1.1.1.343). Catalysed by 6-phosphogluconate dehydrogenase: gndA.

[Further reactions]
- Fumarate <=> (S)-Malate. (S)-Malate <=> Fumarate + H2O (R01082, EC 4.2.1.2). Catalysed by fumarate hydratase, class II: fumC (ABXS69_04370).
- Succinate <=> Succinyl-CoA. ATP + Succinate + CoA <=> ADP + Orthophosphate + Succinyl-CoA (R00405, EC 6.2.1.5). Catalysed by succinyl-CoA synthetase alpha subunit: sucD (ABXS69_08670).
- L-Methionine <=> S-Adenosyl-L-methionine. Orthophosphate + Diphosphate + S-Adenosyl-L-methionine <=> ATP + L-Methionine + H2O (R00177, EC 2.5.1.6). Catalysed by S-adenosylmethionine synthetase: metK (ABXS69_06260).
- 5'-Methylthioadenosine <=> 5-Methylthio-D-ribose. 5'-Methylthioadenosine + H2O <=> Adenine + 5-Methylthio-D-ribose (R01401, EC 3.2.2.9). Catalysed by adenosylhomocysteine nucleosidase: mtnN (ABXS69_00155).
- 5'-Phosphoribosyl-N-formylglycinamide <=> 2-(Formamido)-N1-(5'-phosphoribosyl)acetamidine. ATP + 5'-Phosphoribosyl-N-formylglycinamide + L-Glutamine + H2O <=> ADP + Orthophosphate + 2-(Formamido)-N1-(5'-phosphoribosyl)acetamidine + L-Glutamate (R04463, EC 6.3.5.3). Catalysed by phosphoribosylformylglycinamidine synthase subunit PurL: purL (ABXS69_01935).
- Phosphoenolpyruvate <=> Pyruvate. ATP + Pyruvate <=> ADP + Phosphoenolpyruvate (R00200, EC 2.7.1.40). Catalysed by pyruvate kinase: pyk (ABXS69_05760).
- L-Glutamate <=> L-Glutamyl-tRNA(Glu). tRNA(Glu) + L-Glutamate + ATP <=> L-Glutamyl-tRNA(Glu) + Diphosphate + AMP (R05578, EC 6.1.1.17). Catalysed by glutamyl-tRNA synthetase: gltX (ABXS69_07725).
- Glycine <=> Ammonia. Glycine + Tetrahydrofolate + NAD+ <=> 5,10-Methylenetetrahydrofolate + Ammonia + CO2 + NADH + H+ (R01221, EC 1.4.1.27). Catalysed by dihydrolipoyl dehydrogenase: lpdA (ABXS69_06635).
- GTP <=> 2,5-Diamino-6-(5-phospho-D-ribosylamino)pyrimidin-4(3H)-one. GTP + 4 H2O <=> Formate + 2,5-Diamino-6-(5-phospho-D-ribosylamino)pyrimidin-4(3H)-one + 2 Orthophosphate (R00425, EC 3.5.4.25). Catalysed by 3,4-dihydroxy 2-butanone 4-phosphate synthase / GTP cyclohydrolase II: ribB (ABXS69_01040).
- D-Ribulose 5-phosphate <=> L-3,4-Dihydroxybutan-2-one 4-phosphate. D-Ribulose 5-phosphate <=> L-3,4-Dihydroxybutan-2-one 4-phosphate + Formate (R07281, EC 4.1.99.12). Catalysed by 3,4-dihydroxy 2-butanone 4-phosphate synthase / GTP cyclohydrolase II: ribB.
- Thiamin monophosphate <=> Thiamin diphosphate. ATP + Thiamin monophosphate <=> ADP + Thiamin diphosphate (R00617, EC 2.7.4.16). Catalysed by thiamine-monophosphate kinase: thiL (ABXS69_07435).
- (2S,4S)-4-Hydroxy-2,3,4,5-tetrahydrodipicolinate <=> 2,3,4,5-Tetrahydrodipicolinate. 2,3,4,5-Tetrahydrodipicolinate + NAD+ + H2O <=> (2S,4S)-4-Hydroxy-2,3,4,5-tetrahydrodipicolinate + NADH + H+ (R04198, EC 1.17.1.8). Catalysed by 4-hydroxy-tetrahydrodipicolinate reductase: dapB (ABXS69_04870).
- (2S,4S)-4-Hydroxy-2,3,4,5-tetrahydrodipicolinate <=> 2,3,4,5-Tetrahydrodipicolinate. 2,3,4,5-Tetrahydrodipicolinate + NADP+ + H2O <=> (2S,4S)-4-Hydroxy-2,3,4,5-tetrahydrodipicolinate + NADPH + H+ (R04199, EC 1.17.1.8). Catalysed by 4-hydroxy-tetrahydrodipicolinate reductase: dapB.
- 2,3,4,5-Tetrahydrodipicolinate <=> N-Succinyl-2-L-amino-6-oxoheptanedioate. Succinyl-CoA + 2,3,4,5-Tetrahydrodipicolinate + H2O <=> CoA + N-Succinyl-2-L-amino-6-oxoheptanedioate (R04365, EC 2.3.1.117). Catalysed by 2,3,4,5-tetrahydropyridine-2,6-dicarboxylate N-succinyltransferase: dapD (ABXS69_09460).
- Enzyme N6-(dihydrolipoyl)lysine <=> Enzyme N6-(lipoyl)lysine. Enzyme N6-(dihydrolipoyl)lysine + NAD+ <=> Enzyme N6-(lipoyl)lysine + NADH + H+ (R07618, EC 1.8.1.4). Catalysed by dihydrolipoyl dehydrogenase: lpdA.
- N-Acetyl-L-glutamate 5-phosphate <=> N-Acetyl-L-glutamate 5-semialdehyde. N-Acetyl-L-glutamate 5-semialdehyde + Orthophosphate + NADP+ <=> N-Acetyl-L-glutamate 5-phosphate + NADPH + H+ (R03443, EC 1.2.1.38). Catalysed by N-acetyl-gamma-glutamyl-phosphate reductase: argC (ABXS69_07090).
- Orotate + 5-Phospho-alpha-D-ribose 1-diphosphate <=> Orotidine 5'-phosphate. Orotidine 5'-phosphate + Diphosphate <=> Orotate + 5-Phospho-alpha-D-ribose 1-diphosphate (R01870, EC 2.4.2.10). Catalysed by orotate phosphoribosyltransferase: pyrE (ABXS69_01835).
- L-Threonine <=> 2-Oxobutanoate. L-Threonine <=> 2-Oxobutanoate + Ammonia (R00996, EC 4.3.1.19). Catalysed by threonine dehydratase: ilvA (ABXS69_09690).
- S-Adenosyl-L-homocysteine <=> S-Ribosyl-L-homocysteine. S-Adenosyl-L-homocysteine + H2O <=> S-Ribosyl-L-homocysteine + Adenine (R00194, EC 3.2.2.9). Catalysed by adenosylhomocysteine nucleosidase: mtnN.
- dTMP <=> dTDP. ATP + dTMP <=> ADP + dTDP (R02094, EC 2.7.4.9). Catalysed by dTMP kinase: tmk (ABXS69_01550).
- L-Serine <=> Pyruvate. L-Serine <=> Pyruvate + Ammonia (R00220, EC 4.3.1.19). Catalysed by threonine dehydratase: ilvA.
- Sulfate <=> Adenylyl sulfate. ATP + Sulfate <=> Diphosphate + Adenylyl sulfate (R00529, EC 2.7.7.4). Catalysed by sulfate adenylyltransferase subunit 2: cysD (ABXS69_08285).
- Dihydrolipoylprotein <=> Lipoylprotein. Dihydrolipoylprotein + NAD+ <=> Lipoylprotein + NADH + H+ (R03815, EC 1.8.1.4). Catalysed by dihydrolipoyl dehydrogenase: lpdA.
- alpha-D-Glucose 6-phosphate <=> D-Glucose 1-phosphate. D-Glucose 1-phosphate <=> alpha-D-Glucose 6-phosphate (R00959, EC 5.4.2.2). Catalysed by phosphoglucomutase: pgm (ABXS69_00725).
- Nitrite <=> Ammonia. Ammonia + 2 H2O + 6 Ferricytochrome c <=> Nitrite + 6 Ferrocytochrome c + 6 H+ (R05712, EC 1.7.2.2). Catalysed by cytochrome c nitrite reductase small subunit: nrfH (ABXS69_07350).
- Starch <=> D-Glucose 1-phosphate. Starch + Orthophosphate <=> Amylose + D-Glucose 1-phosphate (R02111, EC 2.4.1.1). Catalysed by 4-alpha-glucanotransferase: malQ (ABXS69_08640).
- D-Glucose 1-phosphate <=> D-Glucose 6-phosphate (R08639, EC 5.4.2.2). Catalysed by phosphoglucomutase: pgm.
- Ubiquinone + NADH + H+ => Ubiquinol + NAD+. Ubiquinone + NADH + H+ + 4 H+ <=> Ubiquinol + NAD+ + 4 H+ (R11945, EC 7.1.1.2). Catalysed by NADH-quinone oxidoreductase subunit A: ndhC (ABXS69_02315); NADH-quinone oxidoreductase subunit F: nuoF (ABXS69_02340); NADH-quinone oxidoreductase subunit H: nuoH (ABXS69_02350); NADH-quinone oxidoreductase subunit L: nuoL (ABXS69_02370).
- D-Ribose 5-phosphate + D-Glyceraldehyde 3-phosphate + L-Glutamine <=> Pyridoxal phosphate. D-Ribose 5-phosphate + D-Glyceraldehyde 3-phosphate + L-Glutamine <=> Pyridoxal phosphate + L-Glutamate + 3 H2O + Orthophosphate (R10089, EC 4.3.3.6). Catalysed by pyridoxal 5'-phosphate synthase pdxS subunit: pdxS (ABXS69_05845).
- 2-Oxoadipate <=> Glutaryl-CoA. 2-Oxoadipate + CoA + NAD+ <=> Glutaryl-CoA + CO2 + NADH + H+ (R01933, EC 1.2.1.-). Catalysed by dihydrolipoyl dehydrogenase: lpdA.
- Fumarate <=> L-Aspartate. L-Aspartate <=> Fumarate + Ammonia (R00490, EC 4.3.1.1). Catalysed by aspartate ammonia-lyase: aspA (ABXS69_06785).
- Pyruvate <=> Acetyl-CoA. Pyruvate + CoA + NAD+ <=> Acetyl-CoA + CO2 + NADH + H+ (R00209, EC 1.2.1.104). Catalysed by dihydrolipoyl dehydrogenase: lpdA.
- Phosphoenolpyruvate <=> Pyruvate. Nucleoside triphosphate + Pyruvate <=> NDP + Phosphoenolpyruvate (R02320, EC 2.7.1.40). Catalysed by pyruvate kinase: pyk.
- 2-Oxoglutarate <=> Succinyl-CoA. 2-Oxoglutarate + CoA + NAD+ <=> Succinyl-CoA + CO2 + NADH + H+ (R08549, EC 1.2.1.105). Catalysed by dihydrolipoyl dehydrogenase: lpdA.
- Itaconate <=> Itaconyl-CoA. ATP + Itaconate + CoA <=> ADP + Orthophosphate + Itaconyl-CoA (R02404, EC 6.2.1.5). Catalysed by succinyl-CoA synthetase alpha subunit: sucD.
- 2-Deoxy-5-keto-D-gluconic acid 6-phosphate <=> 2-Deoxy-5-keto-D-gluconic acid. 2-Deoxy-5-keto-D-gluconic acid + ATP <=> 2-Deoxy-5-keto-D-gluconic acid 6-phosphate + ADP (R05661, EC 2.7.1.92). Catalysed by 5-dehydro-2-deoxygluconokinase: iolC (ABXS69_03615).
- GDP <=> GTP. GTP + Pyruvate <=> GDP + Phosphoenolpyruvate (R00430, EC 2.7.1.40). Catalysed by pyruvate kinase: pyk.
- Guanine <=> GMP. GMP + Diphosphate <=> Guanine + 5-Phospho-alpha-D-ribose 1-diphosphate (R01229, EC 2.4.2.8). Catalysed by hypoxanthine phosphoribosyltransferase: hpt (ABXS69_09400).
- Xanthine <=> Xanthosine 5'-phosphate. Xanthosine 5'-phosphate + Diphosphate <=> Xanthine + 5-Phospho-alpha-D-ribose 1-diphosphate (R02142, EC 2.4.2.8). Catalysed by hypoxanthine phosphoribosyltransferase: hpt.
- Tetrahydrofolate <=> 10-Formyltetrahydrofolate. 10-Formyltetrahydrofolate + H2O <=> Formate + Tetrahydrofolate (R00944, EC 3.5.1.10). Catalysed by formyltetrahydrofolate deformylase: purU (ABXS69_03820).
- dATP <=> dADP. dATP + Pyruvate <=> dADP + Phosphoenolpyruvate (R01138, EC 2.7.1.40). Catalysed by pyruvate kinase: pyk.
- IMP <=> Hypoxanthine. IMP + Diphosphate <=> Hypoxanthine + 5-Phospho-alpha-D-ribose 1-diphosphate (R01132, EC 2.4.2.8). Catalysed by hypoxanthine phosphoribosyltransferase: hpt.
- dUDP <=> dUMP. ATP + dUMP <=> ADP + dUDP (R02098, EC 2.7.4.9). Catalysed by dTMP kinase: tmk.
- alpha-D-Ribose 1-phosphate <=> D-Ribose 5-phosphate (R01057, EC 5.4.2.2). Catalysed by phosphoglucomutase: pgm.
- L-Homocysteine <=> L-Methionine. S-Methyl-L-methionine + L-Homocysteine <=> 2 L-Methionine (R11063, EC 2.1.1.10). Catalysed by homocysteine S-methyltransferase: mmuM (ABXS69_07765).
- Nicotinate D-ribonucleotide <=> Deamino-NAD+. Deamino-NAD+ + H2O <=> AMP + Nicotinate D-ribonucleotide (R03004, EC 3.6.1.22). Catalysed by NAD+ diphosphatase: nudC (ABXS69_04310).
- dGDP <=> dGTP. dGTP + Pyruvate <=> dGDP + Phosphoenolpyruvate (R01858, EC 2.7.1.40). Catalysed by pyruvate kinase: pyk.
- Maltose <=> D-Glucose. Amylose + n D-Glucose <=> n Maltose (R05196, EC 2.4.1.25). Catalysed by 4-alpha-glucanotransferase: malQ.
- Nicotinamide D-ribonucleotide <=> NAD+. NAD+ + H2O <=> AMP + Nicotinamide D-ribonucleotide (R00103, EC 3.6.1.22). Catalysed by NAD+ diphosphatase: nudC.

[Other genes on the map]
- atpA (ABXS69_03755): F-type H+/Na+-transporting ATPase subunit alpha [K02111; EC 7.1.2.2, 7.2.2.1]

[Modules complete in this genome]
- Isoleucine biosynthesis, threonine => 2-oxobutanoate => isoleucine (M00570)
